# Cardiolipin Biosynthesis CL(18:4(6Z,9Z,12Z,15Z)/22:6(4Z,7Z,10Z,13Z,16Z,19Z)/18:0/18:0) (SMP0342976)

Organism: Mus musculus
Category: Metabolite Pathway / Metabolic

## Description
Cardiolipin (CL) is an important component of the inner mitochondrial membrane where it constitutes about 20% of the total lipid composition. It is essential for the optimal function of numerous enzymes that are involved in mitochondrial energy metabolism (Wikipedia). Cardiolipin biosynthesis occurs mainly in the mitochondria, but there also exists an alternative synthesis route for CDP-diacylglycerol that takes place in the endoplasmic reticulum. This second route may supplement this pathway. All membrane-localized enzymes are coloured dark green in the image. First, dihydroxyacetone phosphate (or glycerone phosphate) from glycolysis is used by the cytosolic enzyme glycerol-3-phosphate dehydrogenase [NAD(+)] to synthesize sn-glycerol 3-phosphate. Second, the mitochondrial outer membrane enzyme glycerol-3-phosphate acyltransferase esterifies an acyl-group to the sn-1 position of sn-glycerol 3-phosphate to form 1-acyl-sn-glycerol 3-phosphate (lysophosphatidic acid or LPA). Third, the enzyme 1-acyl-sn-glycerol-3-phosphate acyltransferase converts LPA into phosphatidic acid (PA or 1,2-diacyl-sn-glycerol 3-phosphate) by esterifying an acyl-group to the sn-2 position of the glycerol backbone. PA is then transferred to the inner mitochondrial membrane to continue cardiolipin synthesis. Fourth, magnesium-dependent phosphatidate cytidylyltransferase catalyzes the conversion of PA into CDP-diacylglycerol. Fifth, CDP-diacylglycerol--glycerol-3-phosphate 3-phosphatidyltransferase synthesizes phosphatidylglycerophosphate (PGP). Sixth, phosphatidylglycerophosphatase and protein-tyrosine phosphatase dephosphorylates PGP to form phosphatidylglycerol (PG). Last, cardiolipin synthase catalyzes the synthesis of cardiolipin by transferring a phosphatidyl group from a second CDP-diacylglycerol to PG. It requires a divalent metal cation cofactor.

## Proteins
Glycerol-3-phosphate dehydrogenase [NAD(+)], cytoplasmic (Gpd1, P13707); Glycerol-3-phosphate dehydrogenase [NAD(+)], cytoplasmic (Gpd1, Q5DTS5); 1-Acyl-sn-glycerol-3-phosphate acyltransferase epsilon (Agpat5, Q9D1E8); 1-acyl-sn-glycerol-3-phosphate acyltransferase epsilon (Agpat5, Q8CGN6); Phosphatidate cytidylyltransferase 2 (Cds2, Q99L43); Phosphatidate cytidylyltransferase 2 (Cds2, Q6NSU1); CDP-diacylglycerol--glycerol-3-phosphate 3-phosphatidyltransferase, mitochondrial (Pgs1, Q8BHF7); CDP-diacylglycerol--glycerol-3-phosphate 3-phosphatidyltransferase, mitochondrial (Pgs1, Q8R4R7); Phosphatidylglycerophosphatase and protein-tyrosine phosphatase 1 (Ptpmt1, Q66GT5); Phosphatidylglycerophosphatase and protein-tyrosine phosphatase 1 (Ptpmt1, Q9D622); Glycerol-3-phosphate acyltransferase; Cardiolipin synthase

## Genes in the diagram
Gpam, Crls1

## Metabolites
CDP-DG(18:0/18:0); Coenzyme A; Cytidine monophosphate; Cytidine triphosphate; Dihydroxyacetone phosphate; Docosahexaenoyl-CoA; Glycerol 3-phosphate; Hydrogen Ion; LysoPA(18:4(6Z,9Z,12Z,15Z)/0:0); NAD; NADH; PA(18:4(6Z,9Z,12Z,15Z)/22:6(4Z,7Z,10Z,13Z,16Z,19Z)); PG(16:0/16:0); Phosphate; Pyrophosphate; Stearidonoyl-CoA; Water

## Reactions among these elements
1. Dihydroxyacetone phosphate + NADH => Glycerol 3-phosphate + NAD; catalysed by Glycerol-3-phosphate dehydrogenase [NAD(+)], cytoplasmic (Gpd1)
2. Stearidonoyl-CoA + Glycerol 3-phosphate => Coenzyme A + LysoPA(18:4(6Z,9Z,12Z,15Z)/0:0); catalysed by Glycerol-3-phosphate acyltransferase (Gpam)
3. LysoPA(18:4(6Z,9Z,12Z,15Z)/0:0) + Docosahexaenoyl-CoA => Coenzyme A + PA(18:4(6Z,9Z,12Z,15Z)/22:6(4Z,7Z,10Z,13Z,16Z,19Z)); catalysed by 1-Acyl-sn-glycerol-3-phosphate acyltransferase epsilon

## References
PMID 3027100, PMID 3755721, PMID 3015943, PMID 1721057, PMID 16682971, PMID 16141072